Aphid Buchnera Hamiltonella multi-compartment model (na423/Aphid_symbiosis): Fatty Acid Biosynthesis Initiation
Organism: an organism or community that the file does not name
5 reactions and 9 genes.

1. APBCBUC_KAS14, EC 2.3.1.41
   Acetyl-ACP + H+ + Malonyl-[acyl-carrier protein] -> acyl carrier protein + Acetoacetyl-ACP + CO2  (buchnera)
   Genes: BU092

2. HAMIHAM_ACCOAC, EC 6.4.1.2
   Acetyl-CoA + ATP + Bicarbonate -> ADP + H+ + Malonyl-CoA + Phosphate  (hamiltonella)
   Genes: PROKKA_00598 and PROKKA_00408

3. HAMIHAM_MCOATA, EC 2.3.1.39
   acyl carrier protein + Malonyl-CoA <-> CoA + Malonyl-[acyl-carrier protein]  (hamiltonella)
   Genes: PROKKA_00968

4. HAMIHAM_KAS14, EC 2.3.1.41
   Acetyl-ACP + H+ + Malonyl-[acyl-carrier protein] -> acyl carrier protein + Acetoacetyl-ACP + CO2  (hamiltonella)
   Genes: ((PROKKA_00967 or PROKKA_01069 or PROKKA_01068) and PROKKA_00971) or PROKKA_00443

5. HAMIHAM_ACOATA, EC 2.3.1.38
   acyl carrier protein + Acetyl-CoA <-> Acetyl-ACP + CoA  (hamiltonella)
   Genes: PROKKA_00971 and (PROKKA_01068 or PROKKA_01069 or PROKKA_00967)